One subsystem of P2_C4 (Mvgnu/glyclact), a genome-scale metabolic model of an organism or community that the file does not name: 3 reactions and 2 genes.
The model file names no subsystems; reactions are grouped by the subsystem or pathway that their identifiers have in BiGG, VMH, KEGG or MetaCyc, so a group may be only a fragment of its pathway.

1. D Galactosamine transport via PEPPyr  periplasm
   D Galactosamine C6H13NO5 [periplasm] + Phosphoenolpyruvate [cytosol] => D Galactosamine 6 phosphate C6H14NO8P [cytosol] + Pyruvate [cytosol]
   Genes: FAMNLECB_04071

2. N Acetyl D Galactosamine 6 phosphate isomerase, EC 5.3.1.-
   D Galactosamine 6 phosphate C6H14NO8P + H2O => Ammonium + D-Tagatose 6-phosphate  (cytosol)

3. Raffinose hydrolase, EC 3.2.1.26
   H2O + Raffinose => D-Fructose + Melibiose  (periplasm)
   Genes: FAMNLECB_01673

Subsystem: Alternate Carbon source